390333.13 (Tjmoutinho/Lactobacillus): Glycolysis / Gluconeogenesis
Organism: Lactobacillus delbrueckii subsp. bulgaricus ATCC 11842 = JCM 1002
17 reactions and 22 genes.
The model file names no subsystems; reactions are grouped by the subsystem or pathway that their identifiers have in BiGG, VMH, KEGG or MetaCyc, so a group may be only a fragment of its pathway.

1. ATP:oxaloacetate carboxy-lyase (transphosphorylating;phosphoenolpyruvate-forming), EC 4.1.1.49
   ATP + Oxaloacetate => ADP + CO2 + Phosphoenolpyruvate  (cytosol)
   Genes: 390333_._13_._peg_._2 or 390333_._13_._peg_._3

2. ITP:oxaloacetate carboxy-lyase (adding ITP; phosphoenolpyruvate-forming), EC 4.1.1.32
   Oxaloacetate + ITP <=> CO2 + Phosphoenolpyruvate + IDP  (cytosol)
   Genes: 390333_._13_._peg_._888

3. ATP:pyruvate 2-O-phosphotransferase, EC 2.7.1.40
   ATP + Pyruvate <=> ADP + Phosphoenolpyruvate + H+  (cytosol)
   Genes: 390333_._13_._peg_._1906

4. 2-phospho-D-glycerate hydro-lyase (phosphoenolpyruvate-forming), EC 4.2.1.11
   2-Phospho-D-glycerate <=> H2O + Phosphoenolpyruvate  (cytosol)
   Genes: 390333_._13_._peg_._1614

5. Salicin 6-phosphate glucohydrolase, EC 3.2.1.86
   H2O + Salicin-6P => beta-D-Glucose 6-phosphate + Saligenin  (cytosol)
   Genes: (390333_._13_._peg_._1664 or 390333_._13_._peg_._480) or (390333_._13_._peg_._1664 or 390333_._13_._peg_._480)

6. beta-D-Glucose 6-phosphate ketol-isomerase, EC 5.3.1.9
   beta-D-Glucose 6-phosphate <=> D-fructose-6-phosphate  (cytosol)
   Genes: 390333_._13_._peg_._107

7. ATP:beta-D-glucose 6-phosphotransferase, EC 2.7.1.1, 2.7.1.2
   ATP + beta-D-Glucose <=> ADP + H+ + beta-D-Glucose 6-phosphate  (cytosol)
   Genes: 390333_._13_._peg_._800

8. alpha-D-Glucose 6-phosphate ketol-isomerase, EC 5.1.3.15, 5.3.1.9
   D-glucose-6-phosphate <=> beta-D-Glucose 6-phosphate  (cytosol)
   Genes: 390333_._13_._peg_._107

9. D-Glyceraldehyde-3-phosphate:NAD+ oxidoreductase(phosphorylating), EC 1.2.1.12, 1.2.1.59
   NAD + Phosphate + Glyceraldehyde3-phosphate <=> NADH + H+ + 1,3-Bisphospho-D-glycerate  (cytosol)
   Genes: 390333_._13_._peg_._164

10. ATP:3-phospho-D-glycerate 1-phosphotransferase, EC 2.7.2.3
   ATP + 3-Phosphoglycerate <=> ADP + 1,3-Bisphospho-D-glycerate  (cytosol)
   Genes: 390333_._13_._peg_._163

11. 3-phospho-D-glycerate 1,2-phosphomutase, EC 5.4.2.1, 5.4.2.4
   H+ + 1,3-Bisphospho-D-glycerate <=> DPG  (cytosol)
   Genes: 390333_._13_._peg_._1100

12. GTP:oxaloacetate carboxy-lyase (adding GTP;phosphoenolpyruvate-forming), EC 4.1.1.32
   Oxaloacetate + GTP => CO2 + GDP + Phosphoenolpyruvate  (cytosol)
   Genes: 390333_._13_._peg_._888

13. (S)-Lactate:NAD+ oxidoreductase, EC 1.1.1.27
   NAD + L-Lactate <=> NADH + Pyruvate + H+  (cytosol)
   Genes: (390333_._13_._peg_._799 or 390333_._13_._peg_._814) or (390333_._13_._peg_._799 or 390333_._13_._peg_._814)

14. D-glyceraldehyde-3-phosphate aldose-ketose-isomerase, EC 5.3.1.1
   Glyceraldehyde3-phosphate <=> Glycerone-phosphate  (cytosol)
   Genes: 390333_._13_._peg_._162

15. Arbutin 6-phosphate glucohydrolase, EC 3.2.1.86
   H2O + Arbutin-6P => Quinol + beta-D-Glucose 6-phosphate  (cytosol)
   Genes: (390333_._13_._peg_._1664 or 390333_._13_._peg_._480) or (390333_._13_._peg_._1664 or 390333_._13_._peg_._480)

16. 2-Phospho-D-glycerate 2,3-phosphomutase, EC 5.4.2.1, 5.4.2.11, 5.4.2.12
   2-Phospho-D-glycerate <=> 3-Phosphoglycerate  (cytosol)
   Genes: 390333_._13_._peg_._1051 or 390333_._13_._peg_._1126 or 390333_._13_._peg_._1248

17. Ethanol:NAD+ oxidoreductase, EC 1.1.1.1, 1.1.1.71
   NAD + Ethanol <=> NADH + H+ + Acetaldehyde  (cytosol)
   Genes: (390333_._13_._peg_._1581 or 390333_._13_._peg_._1582 or 390333_._13_._peg_._1583 or 390333_._13_._peg_._918) or (390333_._13_._peg_._1581 or 390333_._13_._peg_._1582 or 390333_._13_._peg_._1583 or 390333_._13_._peg_._918)

Genes: 390333_._13_._peg_._2, 390333_._13_._peg_._3, 390333_._13_._peg_._888, 390333_._13_._peg_._1906, 390333_._13_._peg_._1664, 390333_._13_._peg_._480, 390333_._13_._peg_._164, 390333_._13_._peg_._107, 390333_._13_._peg_._799, 390333_._13_._peg_._814, 390333_._13_._peg_._162, 390333_._13_._peg_._800, 390333_._13_._peg_._163, 390333_._13_._peg_._1051, 390333_._13_._peg_._1126, 390333_._13_._peg_._1248, 390333_._13_._peg_._1581, 390333_._13_._peg_._1582, 390333_._13_._peg_._1583, 390333_._13_._peg_._918, 390333_._13_._peg_._1614, 390333_._13_._peg_._1100